Lactobacillus plantarum strain RI-189 (Tjmoutinho/Lactobacillus): Alanine, aspartate and glutamate metabolism
Organism: Lactiplantibacillus plantarum
14 reactions and 20 genes.
The model file names no subsystems; reactions are grouped by the subsystem or pathway that their identifiers have in BiGG, VMH, KEGG or MetaCyc, so a group may be only a fragment of its pathway.

reaction | equation | compartment | EC | gene rule | PMID
rxn00509_c: Succinate-semialdehyde:NADP+ oxidoreductase | H2O + NADP + 4-Oxobutanoate → NADPH + Succinate + 2 H+ | cytosol | 1.2.1.16, 1.2.1.79 | 1590_._362_._peg_._2550 | -
rxn00345_c: N-Acetyl-L-aspartate amidohydrolase | H2O + N-Acetyl-L-aspartate ⇌ Acetate + L-Aspartate | cytosol | 3.5.1.15 | 1590_._362_._peg_._678 | -
rxn00416_c: L-aspartate:L-glutamine amido-ligase (AMP-forming) | H2O + ATP + L-Aspartate + L-Glutamine → PPi + AMP + L-Glutamate + 2 H+ + L-Asparagine | cytosol | 6.3.5.4 | 1590_._362_._peg_._1850 or 1590_._362_._peg_._2545 | -
rxn00187_c: L-Glutamate:ammonia ligase (ADP-forming) | ATP + NH3 + L-Glutamate → ADP + Phosphate + L-Glutamine + H+ | cytosol | 6.3.1.2 | 1590_._362_._peg_._1581 | -
rxn00184_c: L-Glutamate:NADP+ oxidoreductase (deaminating) | H2O + NADP + L-Glutamate ⇌ NADPH + NH3 + 2-Oxoglutarate + H+ | cytosol | 1.4.1.3, 1.4.1.4 | 1590_._362_._peg_._1267 | -
rxn00260_c: L-Aspartate:2-oxoglutarate aminotransferase | 2-Oxoglutarate + L-Aspartate ⇌ L-Glutamate + Oxaloacetate | cytosol | 2.6.1.1 | 1590_._362_._peg_._1050 or 1590_._362_._peg_._1755 or 1590_._362_._peg_._1960 or 1590_._362_._peg_._2994 or 1590_._362_._peg_._2996 or 1590_._362_._peg_._731 or 1590_._362_._peg_._732 | -
rxn00194_c: L-glutamate 1-carboxy-lyase (4-aminobutanoate-forming) | L-Glutamate + H+ → CO2 + GABA | cytosol | 4.1.1.15 | 1590_._362_._peg_._2759 | -
rxn00342_c: L-Asparagine amidohydrolase | H2O + L-Asparagine → NH3 + L-Aspartate | cytosol | 3.5.1.1, 3.5.1.38 | 1590_._362_._peg_._1485 | -
rxn00340_c: L-Aspartate:ammonia ligase (AMP-forming) | ATP + NH3 + L-Aspartate → PPi + AMP + 2 H+ + L-Asparagine | cytosol | 6.3.1.1, 6.3.5.4 | 1590_._362_._peg_._1829 | -
rxn01434_c: L-Citrulline:L-aspartate ligase (AMP-forming) | ATP + L-Aspartate + Citrulline ⇌ PPi + AMP + 2 H+ + L-Argininosuccinate | cytosol | 6.3.4.5 | 1590_._362_._peg_._464 | -
rxn00802_c: 2-(Nomega-L-arginino)succinate arginine-lyase (fumarate-forming) | L-Argininosuccinate ⇌ L-Arginine + Fumarate | cytosol | 4.3.2.1 | 1590_._362_._peg_._463 | -
rxn00347_c: L-Aspartate ammonia-lyase | L-Aspartate ⇌ NH3 + Fumarate | cytosol | 3.5.1.38, 4.3.1.1 | 1590_._362_._peg_._2078 | -
rxn00508_c: Succinate-semialdehyde:NAD+ oxidoreductase | H2O + NAD + 4-Oxobutanoate → NADH + Succinate + 2 H+ | cytosol | 1.2.1.16, 1.2.1.24 | 1590_._362_._peg_._2550 | -
rxn00113_c: Carbon-dioxide:ammonia ligase (ADP-forming,carbamate-phosphorylating) | H2O + 2 ATP + CO2 + NH3 ⇌ 2 ADP + Phosphate + 3 H+ + Carbamoylphosphate | cytosol | 6.3.4.16, 6.3.4.16- | 1590_._362_._peg_._2844 | -

Genes: 1590_._362_._peg_._2550, 1590_._362_._peg_._1850, 1590_._362_._peg_._2545, 1590_._362_._peg_._463, 1590_._362_._peg_._678, 1590_._362_._peg_._1829, 1590_._362_._peg_._1581, 1590_._362_._peg_._2844, 1590_._362_._peg_._1267, 1590_._362_._peg_._1050, 1590_._362_._peg_._1755, 1590_._362_._peg_._1960, 1590_._362_._peg_._2994, 1590_._362_._peg_._2996, 1590_._362_._peg_._731, 1590_._362_._peg_._732, 1590_._362_._peg_._2759, 1590_._362_._peg_._464, 1590_._362_._peg_._1485, 1590_._362_._peg_._2078